# Tyrosine metabolism - Streptococcus agalactiae ILRI112
KEGG pathway sagr00350
Organism: Streptococcus agalactiae ILRI112 (Prokaryotes > Bacteria > Bacilli > Streptococcus)
Derived from the reference map by orthology, which does not show that the pathway is active here.
Class: Metabolism > Amino acid metabolism

Reactions
- Succinate semialdehyde => Succinate. Succinate semialdehyde + NAD+ + H2O <=> Succinate + NADH + H+ (R00713, EC 1.2.1.16). Catalysed by succinate-semialdehyde dehydrogenase / glutarate-semialdehyde dehydrogenase: SAIL_12370.
- Succinate semialdehyde => Succinate. Succinate semialdehyde + NADP+ + H2O <=> Succinate + NADPH + H+ (R00714, EC 1.2.1.16, 1.2.1.79). Catalysed by succinate-semialdehyde dehydrogenase / glutarate-semialdehyde dehydrogenase: SAIL_12370.
- 3,4-Dihydroxyphenylethyleneglycol <=> 3,4-Dihydroxymandelaldehyde. 3,4-Dihydroxyphenylethyleneglycol + NAD+ <=> 3,4-Dihydroxymandelaldehyde + NADH + H+ (R04880, EC 1.1.1.1). Catalysed by acetaldehyde dehydrogenase / alcohol dehydrogenase: Alcohol dehydrogenase (SAIL_900); alcohol dehydrogenase, propanol-preferring: SAIL_910.

Compounds on the reference map, across all species
Pyruvate; Succinate; L-Tyrosine; Fumarate; Phenol; Acetoacetate; Succinate semialdehyde; 3,4-Dihydroxy-L-phenylalanine; Tyramine; Hydroquinone; Homogentisate; L-Noradrenaline; 2,5-Dihydroxybenzoate; 4-Hydroxyphenylacetate; L-Adrenaline; 4-Coumarate; Dopaquinone; 4-Maleylacetoacetate; 3,5-Diiodo-L-tyrosine; 4-Fumarylacetoacetate; 3,4-Dihydroxyphenylacetate; 3-(4-Hydroxyphenyl)pyruvate; Maleic acid; L-Dopachrome; Thyroxine; Rosmarinate; Maleylpyruvate; N-Methyltyramine; Triiodothyronine; 3-Fumarylpyruvate; 3-Iodo-L-tyrosine; 2-Oxohept-3-enedioate; 4-Chlorophenylacetate; Dopamine; 4-Hydroxyphenylacetaldehyde; (R)-3-(4-Hydroxyphenyl)lactate; 3,4-Dihydroxyphenylacetaldehyde; 3-(3,4-Dihydroxyphenyl)pyruvate; 5-Carboxy-2-oxohept-3-enedioate; 5,6-Dihydroxyindole-2-carboxylate; 5-Carboxymethyl-2-hydroxymuconate; 3-Amino-3-(4-hydroxyphenyl)propanoate; 2-Hydroxy-5-carboxymethylmuconate semialdehyde; 4-(L-Alanin-3-yl)-2-hydroxy-cis,cis-muconate 6-semialdehyde; 5-(L-Alanin-3-yl)-2-hydroxy-cis,cis-muconate 6-semialdehyde; 4-Hydroxyphenylacetyl-CoA; 2-Hydroxy-3-(4-hydroxyphenyl)propenoate; 3,4-Dihydroxyphenylethyleneglycol; 3,4-Dihydroxymandelaldehyde; 5,6-Dihydroxyindole; Indole-5,6-quinone; 3,4-Dihydroxymandelate; 3-Methoxy-4-hydroxyphenylacetaldehyde; Homovanillate; 3-Methoxy-4-hydroxyphenylglycolaldehyde; 3-Methoxy-4-hydroxymandelate; Gentisate aldehyde; 3-Methoxytyramine; L-Metanephrine; L-Normetanephrine; 3-Hydroxyphenylacetate; 3-Methoxy-4-hydroxyphenylethyleneglycol; 4-Hydroxyphenylacetylglutamic acid; p-Hydroxyphenylacetylglycine; 2-Hydroxyhepta-2,4-dienedioate; 2-Carboxy-2,3-dihydro-5,6-dihydroxyindole; 4-Hydroxyphenylethanol; Salidroside; Stizolobate; Stizolobinate; Hordenine; 2,4-Dihydroxyhept-2-enedioate; 3,4-Dihydroxyphenylpropanoate; Cysteinyldopa; Phaeomelanin; Eumelanin; 5,6-Indolequinone-2-carboxylic acid; (R)-3-(3,4-Dihydroxyphenyl)lactate; Atromentin

Related pathways
- Citrate cycle (TCA cycle); Phenylalanine metabolism; Phenylalanine, tyrosine and tryptophan biosynthesis; Pyruvate metabolism; Butanoate metabolism
